Butanoate metabolism in Lactobacillus fermentum IFO 3956
Subsystem of AGORA 1.03 Lactobacillus fermentum IFO 3956, a genome-scale metabolic model of Lactobacillus fermentum IFO 3956. It holds 6 reactions and 4 genes.

reaction | equation | compartment | EC | gene rule | PMID
ACLDC: acetolactate decarboxylase | (S)-2-Acetolactate + H+ => (R)-Acetoin + CO2 | cytosol | 4.1.1.5 | 334390.12.peg.473 | -
ACTD: acetoin dehydrogenase | (R)-Acetoin + NAD+ => Diacetyl + H+ + NADH | cytosol | 1.1.1.303 | 334390.12.peg.1704 | -
BTDD_RR: R R butanediol dehydrogenase | R R 2 3 Butanediol + NAD+ <=> (R)-Acetoin + H+ + NADH | cytosol | 1.1.1.4 | 334390.12.peg.1704 | -
PHPB2i: acetoacetyl-CoA reductase reversible | Acetoacetyl-CoA + H+ + NADPH => (S)-3-hydroxybutanoyl-CoA(4-) + NADP+ | cytosol | - | 334390.12.peg.1160 | -
SSALxr: succinate-semialdehyde dehydrogenase (NAD), reversible | H2O + NAD+ + Succinic semialdehyde <=> 2 H+ + NADH + Succinate | cytosol | - | 334390.12.peg.47 | -
SSALyr: succinate-semialdehyde dehydrogenase (NADP), reversible | H2O + NADP+ + Succinic semialdehyde <=> 2 H+ + NADPH + Succinate | cytosol | - | 334390.12.peg.47 | -

Genes: 334390.12.peg.473, 334390.12.peg.1704, 334390.12.peg.1160, 334390.12.peg.47